Pathway: Pentose and glucuronate interconversions - Dokdonia sp. Dokd-P16
KEGG pathway dod00040
Organism: Dokdonia sp. Dokd-P16 (Prokaryotes > Bacteria > Bacteroidota > Dokdonia)
The steps and any description are KEGG's general ones. This genome's genes are matched to them by orthology.
Class: Metabolism > Carbohydrate metabolism

[Reactions]
* UDP-glucose <=> UDP-glucuronate. UDP-glucose + H2O + 2 NAD+ <=> UDP-glucuronate + 2 NADH + 2 H+ (R00286, EC 1.1.1.22). Catalysed by UDPglucose 6-dehydrogenase: DCS32_13440.
* D-Xylulose <=> D-Xylulose 5-phosphate. ATP + D-Xylulose <=> ADP + D-Xylulose 5-phosphate (R01639, EC 2.7.1.17). Catalysed by xylulokinase: DCS32_10650.
* 2,5-Dioxopentanoate => 2-Oxoglutarate. 2,5-Dioxopentanoate + NADP+ + H2O <=> 2-Oxoglutarate + NADPH + H+ (R00264, EC 1.2.1.26). Catalysed by 2,5-dioxopentanoate dehydrogenase: DCS32_07580.
* D-Xylose <=> D-Xylulose (R01432, EC 5.3.1.5). Catalysed by xylose isomerase: xylA (DCS32_10655).
* 4-Deoxy-L-threo-hex-4-enopyranuronate <=> 5-Dehydro-4-deoxy-D-glucuronate (R13196, EC 4.2.99.25). Catalysed by unsaturated pyranuronate lyase: DCS32_10575.
* D-Ribulose 5-phosphate <=> D-Xylulose 5-phosphate (R01529, EC 5.1.3.1). Catalysed by ribulose-phosphate 3-epimerase: DCS32_02285.
